Reactions with no subsystem in Homo sapiens (part 38 of 112)
Subsystem of Male whole body metabolic reconstruction, Harvey. (Digital-Metabolic-Twin-Centre/gpuGEM), a genome-scale metabolic model of Homo sapiens. It holds 29188 reactions and 1280 genes.

- Lung_h2o + Lung_nad + Lung_coa + Lung_tddedi2coa => Lung_h + Lung_nadh + Lung_accoa + Lung_tdec4ecoa in the mitochondrion. Lung_FAOXTC122TC101m, encoded by ECHS1 and HADH and ACAA2.
- Lung_fad + Lung_tdec4ecoa => Lung_fadh2 + Lung_ctdecdcoa in the mitochondrion. Lung_FAOXTC101TC102m, encoded by ACADM.
- Lung_h2o + Lung_nad + Lung_coa + Lung_fad + Lung_ttetddcoa => Lung_h + Lung_nadh + Lung_accoa + Lung_fadh2 + Lung_tddedicoa in the mitochondrion. Lung_FAOXTC142TC122m, encoded by ACADVL and HADHA and HADHB.
- Lung_tddedicoa => Lung_tddedi2coa in the mitochondrion. Lung_FAOXTC122m, encoded by ECI1.
- Lung_h2o + Lung_nad + Lung_coa + Lung_fad + Lung_thexddcoa => Lung_h + Lung_nadh + Lung_accoa + Lung_fadh2 + Lung_ttetddcoa in the mitochondrion. Lung_FAOXTC162TC142m, encoded by ACADVL and HADHA and HADHB.
- Lung_h2o + Lung_fad + Lung_ttetddcoa => Lung_fadh2 + Lung_3ttetddcoa in the mitochondrion. Lung_FAOXC142C142OHm, encoded by ACADVL and HADHA.
- Lung_h2o + Lung_nad + Lung_coa + Lung_fad + Lung_lneldccoa => Lung_h + Lung_nadh + Lung_accoa + Lung_fadh2 + Lung_thexddcoa in the mitochondrion. Lung_FAOXTC182TC162m, encoded by ACADVL and HADHA and HADHB.
- Lung_h2o + Lung_fad + Lung_thexddcoa => Lung_fadh2 + Lung_3thexddcoa in the mitochondrion. Lung_FAOXC162C162OHm, encoded by ACADVL and HADHA.
- Lung_h2o + Lung_nad + Lung_coa + Lung_dmnoncoa => Lung_h + Lung_nadh + Lung_accoa + Lung_dmhptcoa in the mitochondrion. Lung_FAOXC11, encoded by ACADM.
- 7 Lung_h2o + 7 Lung_nad + 7 Lung_coa + 7 Lung_fad + Lung_hpdcacoa => 7 Lung_h + 7 Lung_nadh + 7 Lung_accoa + Lung_ppcoa + 7 Lung_fadh2 in the mitochondrion. Lung_FAOXC170m, encoded by ACADM.
- Lung_h2o + Lung_nad + Lung_coa + Lung_fad + Lung_undcoa => Lung_h + Lung_nadh + Lung_accoa + Lung_fadh2 + Lung_noncoa in the mitochondrion. Lung_FAOXC11C9m, encoded by ACADM and ECHS1 and HADH and ACAA2.
- Lung_h2o + Lung_nad + Lung_coa + Lung_fad + Lung_noncoa => Lung_h + Lung_nadh + Lung_accoa + Lung_fadh2 + Lung_hepcoa in the mitochondrion. Lung_FAOXC9C7m, encoded by ACADM and ECHS1 and HADH and ACAA2.
- Lung_h2o + Lung_nad + Lung_coa + Lung_fad + Lung_hepcoa => Lung_h + Lung_nadh + Lung_accoa + Lung_fadh2 + Lung_pentcoa in the mitochondrion. Lung_FAOXC7C5m, encoded by ACADM and ECHS1 and HADH and ACAA2.
- Lung_h2o + Lung_nad + Lung_coa + Lung_fad + Lung_pentcoa => Lung_h + Lung_nadh + Lung_accoa + Lung_ppcoa + Lung_fadh2 in the mitochondrion. Lung_FAOXC5C3x, encoded by ACADS and ECHS1 and HADH and ACAA2.
- Lung_h2o + Lung_nad + Lung_coa + Lung_fad + Lung_tridcoa => Lung_h + Lung_nadh + Lung_accoa + Lung_fadh2 + Lung_undcoa in the mitochondrion. Lung_FAOXC13C11m, encoded by ACADVL and HADHA and HADHB.
- Lung_h2o + Lung_nad + Lung_coa + Lung_fad + Lung_ptdcacoa => Lung_h + Lung_nadh + Lung_accoa + Lung_fadh2 + Lung_tridcoa in the mitochondrion. Lung_FAOXC15C13m, encoded by ACADVL and HADHA and HADHB.
- Lung_h2o + Lung_nad + Lung_coa + Lung_fad + Lung_hpdcacoa => Lung_h + Lung_nadh + Lung_accoa + Lung_fadh2 + Lung_ptdcacoa in the mitochondrion. Lung_FAOXC17C15m, encoded by ACADVL and HADHA and HADHB.
- Lung_h2o + Lung_fad + Lung_lnlccoa => Lung_fadh2 + Lung_3ocddcoa in the mitochondrion. Lung_FAOXC182C182OHm, encoded by ACADVL and HADHA.
- Lung_fad + Lung_dcsptn1coa => Lung_fadh2 + Lung_docohexcoa in the mitochondrion. Lung_FAOXC225C226m, encoded by ACADVL.
- Lung_fad + Lung_c226coa => Lung_fadh2 + Lung_docohepcoa in the mitochondrion. Lung_FAOXC226C227m, encoded by ACADVL.
- Lung_h2o + Lung_fum <=> Lung_mal_L in the mitochondrion. Lung_FUMm, encoded by FH.
- Lung_h2o + Lung_gln_L => Lung_glu_L + Lung_nh4 in the mitochondrion. Lung_GLUNm, encoded by GLS or GLS2 or GLS2.
- Lung_cit <=> Lung_h2o + Lung_HC00342 in the mitochondrion. Lung_r0317, encoded by ACO2 or ACO1.
- Lung_h2o + Lung_3hpcoa => Lung_h + Lung_coa + Lung_3hpp in the mitochondrion. Lung_r0596, encoded by HIBCH.
- Lung_nad + Lung_3hpp => Lung_h + Lung_nadh + Lung_msa in the mitochondrion. Lung_r0365, no gene assigned.
- Lung_h2o + Lung_HC10856 => Lung_HC10857 in the mitochondrion. Lung_r1474, encoded by HADHA and EHHADH and ECHS1.
- Lung_nad + Lung_HC10857 => Lung_h + Lung_nadh + Lung_HC10858 in the mitochondrion. Lung_r1477, encoded by (HSD17B10 and EHHADH and HSD17B4) or (HADH and EHHADH and HSD17B4).
- Lung_prostge2 <=> Lung_h2o + Lung_HC02203 in the mitochondrion. Lung_RE2078M, no gene assigned.
- Lung_h2o + Lung_CE5120 <=> Lung_CE4790 in the mitochondrion. Lung_RE3004M, encoded by ECHS1 or HADHA or EHHADH or HADHB.
- Lung_h2o + Lung_fad + Lung_dcacoa => Lung_fadh2 + Lung_3hdcoa in the mitochondrion. Lung_FAOXC10C10OHm, encoded by ACADM and ECHS1.
- Lung_h2o + Lung_fad + Lung_stcoa => Lung_fadh2 + Lung_3hodcoa in the mitochondrion. Lung_FAOXC18C18OHm, encoded by ACADVL and HADHA.
- Lung_h2o + Lung_pgp_hs => Lung_pi + Lung_pglyc_hs in the mitochondrion. Lung_PGPP_hsc, no gene assigned.
- Lung_h2o + Lung_cholcoads => Lung_HC01459 in the mitochondrion. Lung_HMR_1644, encoded by HSD17B4.
- Lung_o2 + Lung_nadph + Lung_xol7ah2al => Lung_h2o + Lung_nadp + Lung_dhcholestanate in the mitochondrion. Lung_P45027A16m, encoded by CYP27A1.
- Lung_o2 + Lung_arachdcoa => Lung_h2o2 + Lung_CE4795 in the mitochondrion. Lung_RE2985M, encoded by ACOX1.
- Lung_fad + Lung_odecoa => Lung_fadh2 + Lung_HC10856 in the mitochondrion. Lung_r1472, encoded by ACADL.
- Lung_q10 + Lung_dcacoa => Lung_q10h2 + Lung_dc2coa in the mitochondrion. Lung_r1451, encoded by ACOX3 or ACOX1.
- Lung_fad + Lung_pro_L => Lung_h + Lung_fadh2 + Lung_1pyr5c in the mitochondrion. Lung_PROD2m, encoded by PRODH.
- 3 Lung_o2 + 2 Lung_pppg9 => 6 Lung_h2o + 2 Lung_ppp9 in the mitochondrion. Lung_PPPGOm, encoded by PPOX.
- Lung_fe2 + Lung_ppp9 => 2 Lung_h + Lung_pheme in the mitochondrion. Lung_FCLTm, encoded by FECH or FECH.
- Lung_o2 + Lung_CE0785 => Lung_h2o2 + Lung_CE2432 in the mitochondrion. Lung_RE2998M, encoded by ACOX1.
- Lung_CE2432 <=> Lung_CE5117 in the mitochondrion. Lung_RE2999M, encoded by ECI1 or ECI2 or EHHADH.
- Lung_CE5117 <=> Lung_CE5118 in the mitochondrion. Lung_RE3000M, encoded by ECH1.
- Lung_o2 + Lung_CE5166 => Lung_h2o2 + Lung_cholcoads in the mitochondrion. Lung_RE3247M, encoded by ACOX1.
- Lung_o2 + Lung_akg + Lung_pro_L => Lung_co2 + Lung_succ + Lung_4hpro_LT in the mitochondrion. Lung_HMR_4777, encoded by P4HA2 or P4HA1 or P4HA3.
- Lung_q10 + Lung_succ => Lung_q10h2 + Lung_fum in the mitochondrion. Lung_r0509, encoded by SDHA and SDHB and SDHC and SDHD.
- Lung_mmcoa_R <=> Lung_succoa in the mitochondrion. Lung_MMMm, encoded by MMUT.
- Lung_pyr + Lung_atp + Lung_hco3 => Lung_h + Lung_adp + Lung_pi + Lung_oaa in the mitochondrion. Lung_PCm, encoded by PC or PC.
- Lung_icit => Lung_h2o + Lung_HC00342 in the mitochondrion. Lung_r0426, encoded by ACO2 or ACO1.
- Lung_galgluside_hs + Lung_uacgam => Lung_h + Lung_udp + Lung_acglcgalgluside_hs in the Golgi apparatus. Lung_B3GNT51g, encoded by B3GNT5.
- Lung_udpgal + Lung_acglcgalgluside_hs => Lung_h + Lung_udp + Lung_gal14acglcgalgluside_hs in the Golgi apparatus. Lung_B3GNT310g, encoded by B3GNT3.
- Lung_uacgam + Lung_gal14acglcgalgluside_hs => Lung_h + Lung_udp + Lung_acglcgal14acglcgalgluside_hs in the Golgi apparatus. Lung_B3GNT11g, encoded by B3GNT2.
- Lung_udpgal + Lung_acglcgal14acglcgalgluside_hs => Lung_h + Lung_udp + Lung_galacglcgal14acglcgalgluside_hs in the Golgi apparatus. Lung_B3GNT312g, encoded by B3GNT3.
- Lung_uacgam + Lung_galacglcgal14acglcgalgluside_hs => Lung_h + Lung_udp + Lung_acglcgalacglcgal14acglcgalgluside_hs in the Golgi apparatus. Lung_GCNTg, encoded by GCNT2.
- Lung_udpgal + Lung_acglcgalacglcgal14acglcgalgluside_hs => Lung_h + Lung_udp + Lung_galacglcgalacglcgal14acglcgalgluside_hs in the Golgi apparatus. Lung_B3GNT314g, encoded by B3GNT3.
- Lung_galacglcgalacglcgal14acglcgalgluside_hs + 2 Lung_gdpfuc => 2 Lung_h + Lung_fucfucgalacglcgalacglcgal14acglcgalgluside_hs + 2 Lung_gdp in the Golgi apparatus. Lung_FUT18g, encoded by FUT1.
- 2 Lung_udpgal + Lung_fucfucgalacglcgalacglcgal14acglcgalgluside_hs => 2 Lung_h + 2 Lung_udp + Lung_galgalfucfucgalacglcgalacglcgal14acglcgalgluside_hs in the Golgi apparatus. Lung_ABO9g, encoded by ABO.
- Lung_gal14acglcgalgluside_hs + Lung_cmpacna => Lung_h + Lung_cmp + Lung_acngal14acglcgalgluside_hs in the Golgi apparatus. Lung_ST3GAL61g, encoded by ST3GAL6.
- Lung_cmpacna + Lung_acngal14acglcgalgluside_hs => Lung_h + Lung_acnacngal14acglcgalgluside_hs + Lung_cmp in the Golgi apparatus. Lung_ST8SIA56g, encoded by ST8SIA5.
- Lung_accoa + Lung_crn <=> Lung_coa + Lung_acrn in the endoplasmic reticulum. Lung_CSNATer, encoded by CRAT.
- Lung_crn + Lung_pmtcoa <=> Lung_coa + Lung_pmtcrn in the endoplasmic reticulum. Lung_r0434, encoded by CPT1A and CPT2.
- Lung_crn + Lung_arachdcoa <=> Lung_coa + Lung_arachdcrn in the endoplasmic reticulum. Lung_r0441, encoded by CPT1A and CPT2.
- Lung_arachd + Lung_atp + Lung_coa => Lung_amp + Lung_ppi + Lung_arachdcoa in the endoplasmic reticulum. Lung_r1262, encoded by ACSL4 or ACSL3 or ACSBG2 or SLC27A2 or ACSL1 or ACSL6 or ACSL5.
- 2 Lung_frdp <=> Lung_ppi + Lung_HC01118 in the endoplasmic reticulum. Lung_r0170, encoded by FDFT1.
- Lung_h + Lung_nadph + Lung_HC01118 <=> Lung_nadp + Lung_ppi + Lung_sql in the endoplasmic reticulum. Lung_r0575, encoded by FDFT1.
- Lung_nadp + Lung_4mzym_int1 => Lung_h + Lung_nadph + Lung_co2 + Lung_4mzym_int2 in the endoplasmic reticulum. Lung_C3STDH1Pr, encoded by NSDHL.
- Lung_o2 + Lung_nadp + Lung_4mzym_int2 => Lung_h + Lung_nadph + Lung_co2 + Lung_zym_int2 in the endoplasmic reticulum. Lung_C4STMO2Pr, encoded by NSDHL.
- Lung_h + Lung_nadph + Lung_44mctr => Lung_nadp + Lung_44mzym in the endoplasmic reticulum. Lung_C14STRr, encoded by TM7SF2.
- 3 Lung_o2 + 3 Lung_h + 3 Lung_nadph + Lung_44mzym => 4 Lung_h2o + 3 Lung_nadp + Lung_4mzym_int1 in the endoplasmic reticulum. Lung_C4STMO1r, encoded by MSMO1.
- Lung_h2o + 0.1 Lung_dolglcp_L => Lung_h + 0.1 Lung_dolp_L + Lung_glc_D in the endoplasmic reticulum. Lung_DOLGPP_Ler, no gene assigned.
- Lung_h2o + 0.1 Lung_dolp_L => Lung_pi + 0.1 Lung_dolichol_L in the endoplasmic reticulum. Lung_DOLPGT3_Ler, encoded by ALG10.
- Lung_h + Lung_glc_D + Lung_cbp => Lung_co2 + Lung_nh4 + Lung_g6p in the endoplasmic reticulum. Lung_CBPPer, encoded by G6PC1 or G6PC2 or G6PC3.
- Lung_nad + Lung_g6p <=> Lung_h + Lung_nadh + Lung_6pgl in the endoplasmic reticulum. Lung_G6PDH1rer, encoded by H6PD.
- Lung_nadp + Lung_g6p <=> Lung_h + Lung_nadph + Lung_6pgl in the endoplasmic reticulum. Lung_G6PDH2rer, encoded by H6PD or G6PD.
- Lung_h2o + Lung_6pgl => Lung_h + Lung_6pgc in the endoplasmic reticulum. Lung_PGLer, encoded by H6PD.
- Lung_nadp + Lung_6pgc => Lung_nadph + Lung_co2 + Lung_ru5p_D in the endoplasmic reticulum. Lung_GNDer, encoded by PGD.
- Lung_h + Lung_nadph + Lung_zym_int2 => Lung_nadp + Lung_zymst in the endoplasmic reticulum. Lung_C3STKR2r, encoded by HSD17B4.
- Lung_nadp + Lung_lthstrl <=> Lung_h + Lung_nadph + Lung_chlstol in the endoplasmic reticulum. Lung_r0783, encoded by DHCR24.
- Lung_o2 + Lung_h + Lung_nadph + Lung_chlstol => 2 Lung_h2o + Lung_nadp + Lung_ddsmsterol in the endoplasmic reticulum. Lung_LSTO1r, encoded by SC5D.
- Lung_h + Lung_nadph + Lung_ddsmsterol => Lung_nadp + Lung_dsmsterol in the endoplasmic reticulum. Lung_DHCR71r, encoded by DHCR7.
- Lung_fadh2 + Lung_dsmsterol => Lung_chsterol + Lung_fad in the endoplasmic reticulum. Lung_DHCR243r, encoded by DHCR24.
- Lung_o2 + Lung_h + Lung_nadph + Lung_chsterol => Lung_h2o + Lung_nadp + Lung_xol24oh in the endoplasmic reticulum. Lung_P45046A1r, encoded by CYP46A1.
- Lung_h2o + Lung_leuktrC4 <=> Lung_glu_L + Lung_leuktrD4 in the endoplasmic reticulum. Lung_GGT5r, encoded by GGT5.
- Lung_h2o + Lung_sphs1p => Lung_pi + Lung_sphings in the endoplasmic reticulum. Lung_SBPP3er, encoded by SGPP1.
- 2 Lung_h2o + Lung_HC02110 => 6 Lung_h + Lung_co2 + Lung_zymst in the endoplasmic reticulum. Lung_r1146, no gene assigned.
- Lung_7dhchsterol + Lung_h + Lung_nadph => Lung_nadp + Lung_chsterol in the endoplasmic reticulum. Lung_DHCR72r, encoded by DHCR7.
- Lung_h2o + Lung_chsterols <=> Lung_h + Lung_chsterol + Lung_so4 in the endoplasmic reticulum. Lung_RE1100R, encoded by STS.
- 1.5 Lung_o2 + Lung_andrstrn + Lung_h + Lung_nadph => 2 Lung_h2o + Lung_nadp + Lung_eandrstrn in the endoplasmic reticulum. Lung_HSD17B9r, encoded by HSD17B7.
- Lung_h2o + Lung_crm_hs => Lung_sphings + Lung_Rtotal in the endoplasmic reticulum. Lung_ACER11r, encoded by ACER1 or ACER3.
- Lung_h2o + Lung_txa2 <=> Lung_HC02180 in the endoplasmic reticulum. Lung_HMR_1315, no gene assigned.
- Lung_h2o + Lung_coke => Lung_h + Lung_bz + Lung_egme in the endoplasmic reticulum. Lung_COKECBESr, encoded by CES2.
- Lung_o2 + Lung_h + Lung_nadph + Lung_lthstrl => Lung_7dhchsterol + 2 Lung_h2o + Lung_nadp in the endoplasmic reticulum. Lung_LSTO2r, encoded by SC5D or CYP7A1.
- Lung_h2o + Lung_prostgi2 <=> Lung_CE0955 in the endoplasmic reticulum. Lung_RE2958C, no gene assigned.
- Lung_h2o + Lung_dhcrm_hs => Lung_Rtotal + Lung_sphgn in the endoplasmic reticulum. Lung_ACER12r, encoded by ACER1 or ACER3.
- 3 Lung_h + Lung_nadp + Lung_4mzym_int2 <=> Lung_nadph + Lung_HC02110 in the endoplasmic reticulum. Lung_r1135, encoded by HSD17B7.
- Lung_o2 + Lung_h + Lung_nadph + Lung_prgnlone => Lung_h2o + Lung_nadp + Lung_17ahprgnlone in the endoplasmic reticulum. Lung_P45017A1r, encoded by CYP17A1.
- Lung_nad + Lung_17ahprgnlone => Lung_h + Lung_nadh + Lung_17ahprgstrn in the endoplasmic reticulum. Lung_HSD3B13r, encoded by HSD3B2.
- Lung_o2 + Lung_h + Lung_nadph + Lung_17ahprgstrn => Lung_11docrtsl + Lung_h2o + Lung_nadp in the endoplasmic reticulum. Lung_P45021A2r, encoded by CYP21A2.
- Lung_o2 + Lung_h + Lung_nadph + Lung_prgstrn => Lung_11docrtstrn + Lung_h2o + Lung_nadp in the endoplasmic reticulum. Lung_P45021A1r, encoded by CYP21A2.
- Lung_o2 + Lung_h + Lung_nadph + Lung_xol24oh => Lung_h2o + Lung_nadp + Lung_xoltri24 in the endoplasmic reticulum. Lung_P45039A1r, encoded by CYP39A1.
- Lung_o2 + Lung_h + Lung_nadph + Lung_xol27oh => Lung_h2o + Lung_nadp + Lung_xoltri27 in the endoplasmic reticulum. Lung_P4507B12r, encoded by CYP7B1.
- Lung_o2 + Lung_h + Lung_nadph + Lung_xol7aone => Lung_h2o + Lung_nadp + Lung_xoldiolone in the endoplasmic reticulum. Lung_P4508B11r, encoded by CYP8B1.
- 2 Lung_o2 + Lung_arachd + Lung_h + Lung_nadph => Lung_h2o + Lung_nadp + Lung_prostgh2 in the endoplasmic reticulum. Lung_PGSr, encoded by PTGS2 or PTGS1.
- Lung_prostgh2 <=> Lung_prostgd2 in the endoplasmic reticulum. Lung_PGDIr, encoded by PTGDS or HPGDS.
- Lung_prostgh2 <=> Lung_prostge2 in the endoplasmic reticulum. Lung_PGESr, encoded by PTGES2 or PTGES2 or PTGES or PTGES2 or PTGES or PTGES2.
- Lung_prostgh2 <=> Lung_prostgi2 in the endoplasmic reticulum. Lung_PGISr, encoded by PTGIS.
- Lung_prostgh2 => Lung_txa2 in the endoplasmic reticulum. Lung_TXASr, encoded by TBXAS1.
- Lung_o2 + Lung_h + Lung_nadph + Lung_sql => Lung_h2o + Lung_nadp + Lung_Ssq23epx in the endoplasmic reticulum. Lung_SQLEr, encoded by SQLE.
- Lung_Ssq23epx => Lung_lanost in the endoplasmic reticulum. Lung_LNSTLSr, encoded by LSS.
- 3 Lung_o2 + 2 Lung_h + 3 Lung_nadph + Lung_lanost => 4 Lung_h2o + 3 Lung_nadp + Lung_44mctr + Lung_for in the endoplasmic reticulum. Lung_r0781, encoded by CYP51A1.
- Lung_h + Lung_nadph + 2 Lung_frdp => Lung_nadp + 2 Lung_ppi + Lung_sql in the endoplasmic reticulum. Lung_SQLSr, encoded by FDFT1.
- Lung_h + Lung_nadph + Lung_tststerone => Lung_5adtststerone + Lung_nadp in the endoplasmic reticulum. Lung_SR5ARr, encoded by SRD5A2 or SRD5A1.
- Lung_5adtststerone + Lung_udpglcur => Lung_5adtststeroneglc + Lung_udp in the endoplasmic reticulum. Lung_UGT1A9r, encoded by UGT2B28.
- Lung_bilirub + Lung_udpglcur <=> Lung_bilglcur + Lung_udp in the endoplasmic reticulum. Lung_UGT1A10r, encoded by UGT1A8.
- 2 Lung_o2 + Lung_h + Lung_nadph + Lung_44mzym => 2 Lung_h2o + Lung_nadp + Lung_4mzym_int1 in the endoplasmic reticulum. Lung_r1134, no gene assigned.
- Lung_h + Lung_nadph + Lung_zymst => Lung_nadp + Lung_zymstnl in the endoplasmic reticulum. Lung_r1380, encoded by DHCR24.
- Lung_zymstnl => Lung_lthstrl in the endoplasmic reticulum. Lung_EBP2r, encoded by EBP.
- Lung_o2 + Lung_h + Lung_nadph + Lung_estrone => Lung_h2o + Lung_nadp + Lung_C05300 in the endoplasmic reticulum. Lung_RE2235R, encoded by CYP1A1 or CYP1A2 or CYP2E1 or CYP3A4 or CYP2C8 or CYP2D6 or CYP2A6 or CYP19A1 or CYP2C9 or CYP4B1 or CYP2B6 or CYP3A5 or CYP2A7 or CYP3A7 or CYP2F1 or CYP2C18 or CYP2J2 or CYP4F8 or CYP1B1 or CYP2A13 or CYP4Z1 or CYP4X1 or CYP2S1 or CYP3A43 or CYP4F11 or CYP4F12.
- Lung_h + Lung_nadh + Lung_C05300 => Lung_nad + Lung_estriol in the endoplasmic reticulum. Lung_ESTR2r, no gene assigned.
- Lung_estriol + Lung_udpglcur => Lung_estriolglc + Lung_udp in the endoplasmic reticulum. Lung_UGT1A8r, encoded by UGT2B4 or UGT1A10 or UGT2B28 or UGT1A8.
- Lung_nad + Lung_prgnlone => Lung_h + Lung_nadh + Lung_prgstrn in the endoplasmic reticulum. Lung_HSD3B11r, encoded by HSD3B2.
- Lung_nad + Lung_xol27oh <=> Lung_h + Lung_nadh + Lung_xol7aone in the endoplasmic reticulum. Lung_RE2814R, no gene assigned.
- Lung_h + Lung_nadph + Lung_dsmsterol => Lung_nadp + Lung_chsterol in the endoplasmic reticulum. Lung_DSREDUCr, encoded by DHCR24.
- Lung_h + Lung_udpglcur => Lung_co2 + Lung_udpxyl in the endoplasmic reticulum. Lung_HMR_4124, encoded by UXS1.
- Lung_udpxyl + Lung_Ser_Gly_Ala_X_Gly => Lung_h + Lung_udp + Lung_xser in the endoplasmic reticulum. Lung_XYLTer, encoded by XYLT1 or XYLT2.
- Lung_o2 + Lung_h + Lung_nadh + Lung_xol7aone => Lung_h2o + Lung_nad + Lung_xoldiolone in the endoplasmic reticulum. Lung_P4508B13r, encoded by CYP8B1.
- Lung_zymst + Lung_fadh2 => Lung_fad + Lung_zymstnl in the endoplasmic reticulum. Lung_DHCR241r, encoded by DHCR24.
- Lung_zymst => Lung_chlstol in the endoplasmic reticulum. Lung_EBP1r, encoded by EBP.
- Lung_r5p <=> Lung_ru5p_D in the endoplasmic reticulum. Lung_r0249, encoded by RPIA.
- Lung_atp + Lung_coa + Lung_hexdiac => Lung_amp + Lung_ppi + Lung_hexdicoa in the endoplasmic reticulum. Lung_FAOXC16DCr, encoded by ACSL5.
- Lung_atp + Lung_coa + Lung_hdcea => Lung_amp + Lung_ppi + Lung_hdcoa in the endoplasmic reticulum. Lung_r1487, encoded by ACSL4 or ACSL3 or ACSBG2 or SLC27A2 or ACSL1 or ACSL6 or ACSL5.
- Lung_crn + Lung_hdcoa => Lung_coa + Lung_hdcecrn in the endoplasmic reticulum. Lung_r0444, encoded by CPT1A and CPT2.
- Lung_atp + Lung_cytd => Lung_h + Lung_adp + Lung_cmp in the mitochondrion. Lung_CYTDK2m, no gene assigned.
- Lung_paps + Lung_galside_hs => Lung_h + Lung_pap + Lung_sgalside_hs in the Golgi apparatus. Lung_GAL3ST11, encoded by GAL3ST1.
- Lung_digalside_hs + Lung_paps => Lung_h + Lung_digalsgalside_hs + Lung_pap in the Golgi apparatus. Lung_GAL3ST12, encoded by GAL3ST1.
- Lung_udpacgal + Lung_Ser_Thr => Lung_h + Lung_udp + Lung_Tn_antigen in the Golgi apparatus. Lung_GALNTg, encoded by GALNT8 or GALNT12 or GALNT1 or GALNT9 or GALNT4 or GALNT10 or GALNT13 or GALNT6 or GALNT15 or GALNT5 or GALNT10 or GALNT2 or GALNT7 or GALNT8 or GALNT14 or GALNT11 or GALNT3.
- Lung_udpgal + Lung_Tn_antigen => Lung_h + Lung_udp + Lung_T_antigen in the Golgi apparatus. Lung_N3Tg, encoded by C1GALT1.
- Lung_T_antigen + Lung_uacgam => Lung_h + Lung_udp + Lung_core2 in the Golgi apparatus. Lung_CORE2GTg, encoded by GCNT3 or GCNT1 or GCNT4.
- Lung_uacgam + Lung_core2 => Lung_h + Lung_udp + Lung_gncore2 in the Golgi apparatus. Lung_A4GNT2g, encoded by A4GNT.
- Lung_core2 + Lung_cmpacna => Lung_h + Lung_cmp + Lung_ksii_core2_pre1 in the Golgi apparatus. Lung_S23T2g, encoded by ST3GAL4 or ST3GAL1 or ST3GAL2 or ST3GAL1.
- Lung_udpgal + Lung_ksii_core2_pre1 => Lung_h + Lung_udp + Lung_ksii_core2_pre2 in the Golgi apparatus. Lung_G14T2g, encoded by B4GALT3 or B4GALT1 or B4GALT2 or B4GALT2 or B4GALT5.
- Lung_uacgam + Lung_ksii_core2_pre2 => Lung_h + Lung_udp + Lung_ksii_core2_pre3 in the Golgi apparatus. Lung_AG13T1g, encoded by B4GAT1 or B3GNT2 or B3GNT7 or B3GNT8 or B3GNT8 or QTGAL or B3GNT3 or B3GNT2 or B3GNT4.
- Lung_udpgal + Lung_ksii_core2_pre3 => Lung_h + Lung_udp + Lung_ksii_core2_pre4 in the Golgi apparatus. Lung_G14T3g, encoded by B4GALT3 or B4GALT1 or B4GALT2 or B4GALT2 or B4GALT5.
- Lung_uacgam + Lung_ksii_core2_pre4 => Lung_h + Lung_udp + Lung_ksii_core2_pre5 in the Golgi apparatus. Lung_AG13T2g, encoded by B3GNT4 or B3GNT8 or B4GAT1 or QTGAL or B3GNT8 or B3GNT7 or B3GNT3 or B3GNT2 or B3GNT2.
- Lung_ksii_core2_pre5 + Lung_paps => Lung_h + Lung_ksii_core2_pre6 + Lung_pap in the Golgi apparatus. Lung_S6T1g, encoded by CHST5 or CHST2 or CHST5 or CHST4 or CHST6.
- Lung_udpgal + Lung_ksii_core2_pre6 => Lung_h + Lung_udp + Lung_ksii_core2_pre7 in the Golgi apparatus. Lung_G14T4g, encoded by B4GALT3 or B4GALT1 or B4GALT2 or B4GALT2 or B4GALT5.
- Lung_uacgam + Lung_ksii_core2_pre7 => Lung_h + Lung_udp + Lung_ksii_core2_pre8 in the Golgi apparatus. Lung_AG13T3g, encoded by B3GNT3 or B4GAT1 or B3GNT8 or B3GNT2 or B3GNT4 or B3GNT8 or B3GNT2 or B3GNT7 or QTGAL.
- Lung_ksii_core2_pre8 + Lung_paps => Lung_h + Lung_ksii_core2_pre9 + Lung_pap in the Golgi apparatus. Lung_S6T2g, encoded by CHST5 or CHST2 or CHST5 or CHST4 or CHST6.
- Lung_udpgal + Lung_ksii_core2_pre9 => Lung_h + Lung_udp + Lung_ksii_core2_pre10 in the Golgi apparatus. Lung_G14T5g, encoded by B4GALT5 or B4GALT1 or B4GALT2 or B4GALT2 or B4GALT3.
- Lung_ksii_core2_pre10 + Lung_paps => Lung_h + Lung_pap + Lung_ksii_core2 in the Golgi apparatus. Lung_S6T3g, encoded by CHST1 or CHST3.
- Lung_cmpacna + Lung_Tn_antigen => Lung_h + Lung_cmp + Lung_sTn_antigen in the Golgi apparatus. Lung_NS26Tg, encoded by ST6GALNAC1.
- Lung_udpgal + Lung_xser => Lung_h + Lung_udp + Lung_lxser in the Golgi apparatus. Lung_GALTg, encoded by B4GALT7.
- Lung_udpgal + Lung_lxser => Lung_h + Lung_udp + Lung_l2xser in the Golgi apparatus. Lung_GALT2g, encoded by B3GALT6.
- Lung_l2xser + Lung_udpglcur => Lung_h + Lung_udp + Lung_cs_hs_linkage in the Golgi apparatus. Lung_GLCATg, encoded by B3GAT1 or B3GAT2 or B3GAT1 or B3GAT3.
- Lung_udpacgal + Lung_cs_hs_linkage => Lung_h + Lung_udp + Lung_cs_pre in the Golgi apparatus. Lung_GALNACT1g, encoded by CSGALNACT1 or CSGALNACT2.
- 2 Lung_paps + Lung_cs_pre => 2 Lung_h + 2 Lung_pap + Lung_cs_a_b_e_pre1 in the Golgi apparatus. Lung_S4T1g, encoded by CHST14 or CHST11 or CHST13 or CHST12.
- 2 Lung_paps + Lung_cs_a_b_e_pre1 => 2 Lung_h + 2 Lung_pap + Lung_cs_e_pre2 in the Golgi apparatus. Lung_S6T22g, encoded by CHST7.
- Lung_udpglcur + Lung_cs_e_pre2 => Lung_h + Lung_udp + Lung_cs_e_pre3 in the Golgi apparatus. Lung_GLCAT5g, encoded by CHPF2 or (CHPF and CHSY1) or CHSY3.
- Lung_uacgam + Lung_cs_e_pre3 => Lung_h + Lung_udp + Lung_cs_e_pre4 in the Golgi apparatus. Lung_GALNACT5g, encoded by (CHPF and CHSY1) or CHSY3 or CSGALNACT2 or CSGALNACT1.
- Lung_paps + Lung_cs_e_pre4 => Lung_h + Lung_pap + Lung_cs_e_pre5a in the Golgi apparatus. Lung_S4T3g, encoded by CHST14 or CHST11 or CHST13 or CHST12.
- Lung_paps + Lung_cs_e_pre5a => Lung_h + Lung_cspg_e + Lung_pap in the Golgi apparatus. Lung_S6T23g, encoded by CHST7.
- Lung_uacgam + Lung_cs_hs_linkage => Lung_h + Lung_udp + Lung_hs_pre1 in the Golgi apparatus. Lung_GLCNACT1g, encoded by EXTL3 or EXTL2.
- Lung_udpglcur + Lung_hs_pre1 => Lung_h + Lung_udp + Lung_hs_pre2 in the Golgi apparatus. Lung_GLCAT6g, encoded by (EXT1 and EXT2) or (EXT1 and EXT2).
- Lung_uacgam + Lung_hs_pre2 => Lung_h + Lung_udp + Lung_hs_pre3 in the Golgi apparatus. Lung_GLCNACT2g, encoded by (EXT1 and EXT2) or EXTL3 or (EXT1 and EXT2) or EXTL1.
- Lung_udpglcur + Lung_hs_pre3 => Lung_h + Lung_udp + Lung_hs_pre4 in the Golgi apparatus. Lung_GLCAT7g, encoded by (EXT1 and EXT2) or (EXT1 and EXT2).
- Lung_uacgam + Lung_hs_pre4 => Lung_h + Lung_udp + Lung_hs_pre5 in the Golgi apparatus. Lung_GLCNACT3g, encoded by (EXT1 and EXT2) or EXTL3 or (EXT1 and EXT2) or EXTL1.
- Lung_udpglcur + Lung_hs_pre5 => Lung_h + Lung_udp + Lung_hs_pre6 in the Golgi apparatus. Lung_GLCAT8g, encoded by (EXT1 and EXT2) or (EXT1 and EXT2).
- Lung_uacgam + Lung_hs_pre6 => Lung_h + Lung_udp + Lung_hs_pre7 in the Golgi apparatus. Lung_GLCNACT4g, encoded by (EXT1 and EXT2) or EXTL3 or (EXT1 and EXT2) or EXTL1.
- Lung_udpglcur + Lung_hs_pre7 => Lung_h + Lung_udp + Lung_hs_pre8 in the Golgi apparatus. Lung_GLCAT9g, encoded by (EXT1 and EXT2) or (EXT1 and EXT2).
- Lung_uacgam + Lung_hs_pre8 => Lung_h + Lung_udp + Lung_hs_pre9 in the Golgi apparatus. Lung_GLCNACT5g, encoded by (EXT1 and EXT2) or EXTL3 or (EXT1 and EXT2) or EXTL1.
- Lung_atp + Lung_glyc => Lung_h + Lung_adp + Lung_glyc3p in the mitochondrion. Lung_GLYKm, encoded by GK or GK2 or GK or GK3.
- Lung_fad + Lung_glyc3p => Lung_fadh2 + Lung_dhap in the mitochondrion. Lung_GLYC3PFADm, no gene assigned.
- Lung_gthrd + Lung_leuktrA4 => Lung_leuktrC4 in the endoplasmic reticulum. Lung_LTC4Sr, encoded by LTC4S or MGST3 or LTC4S or MGST2.
- Lung_atp + Lung_mev_R => Lung_h + Lung_adp + Lung_5pmev in the compartment x. Lung_MEVK1x, encoded by MVK.
- Lung_atp + Lung_5pmev => Lung_adp + Lung_5dpmev in the compartment x. Lung_PMEVKx, encoded by PMVK.
- Lung_atp + Lung_5dpmev => Lung_adp + Lung_co2 + Lung_ipdp + Lung_pi in the compartment x. Lung_DPMVDx, encoded by MVD.
- Lung_dmpp + Lung_ipdp => Lung_ppi + Lung_grdp in the compartment x. Lung_DMATTx, encoded by FDPS.
- Lung_ipdp + Lung_grdp => Lung_ppi + Lung_frdp in the compartment x. Lung_GRTTx, encoded by FDPS.
- Lung_ipdp <=> Lung_dmpp in the compartment x. Lung_IPDDIx, encoded by IDI1 or IDI2.
- Lung_h + Lung_nadh + Lung_o2 + Lung_adrncoa => Lung_nad + 2 Lung_h2o + Lung_dcsptn1coa in the compartment x. Lung_DESAT22_1p, no gene assigned.
- 2 Lung_nad + 2 Lung_coa + 2 Lung_h2o + Lung_dcsptn1coa => 2 Lung_h + 2 Lung_nadh + 2 Lung_accoa + Lung_lnlncgcoa in the compartment x. Lung_FAOXC2251836x, encoded by (HSD17B4 and ACAA1 and ACOX1) or (ACOX1 and ACAA1 and EHHADH) or (ACOX1 and HSD17B4 and ACAA1) or (ACAA1 and ACOX1 and EHHADH).
- 2 Lung_accoa => Lung_coa + Lung_aacoa in the compartment x. Lung_ACACT1x, encoded by KRT17.
- Lung_h + Lung_coa + Lung_hmgcoa <=> Lung_accoa + Lung_aacoa + Lung_h2o in the compartment x. Lung_r0463, encoded by HMGCS1.
- Lung_accoa + Lung_crn <=> Lung_coa + Lung_acrn in the compartment x. Lung_CSNATp, encoded by CRAT.
- Lung_coa + Lung_3odcoa => Lung_accoa + Lung_occoa in the compartment x. Lung_ACACT4p, encoded by ACAA1.
- Lung_coa + Lung_CE0713 <=> Lung_accoa + Lung_CE0849 in the compartment x. Lung_RE1531X, encoded by ACAA1.
- Lung_fad + Lung_CE0849 <=> Lung_fadh2 + Lung_CE2433 in the compartment x. Lung_RE1517X, encoded by ACOX1 or ACOX3.
- Lung_h2o + Lung_CE2433 <=> Lung_CE2418 in the compartment x. Lung_RE1522X, encoded by EHHADH.
- Lung_nad + Lung_CE2418 <=> Lung_h + Lung_nadh + Lung_CE2422 in the compartment x. Lung_RE1525X, encoded by HSD17B4 or EHHADH.
- Lung_coa + Lung_CE2422 <=> Lung_accoa + Lung_CE0785 in the compartment x. Lung_RE1532X, encoded by ACAA1.
- Lung_fad + Lung_CE0785 => Lung_fadh2 + Lung_CE2432 in the compartment x. Lung_RE1518X, encoded by ACOX1 or ACOX3.
- Lung_h2o + Lung_CE2432 <=> Lung_CE2417 in the compartment x. Lung_RE1521X, encoded by EHHADH.
- Lung_nad + Lung_CE2417 <=> Lung_h + Lung_nadh + Lung_CE2424 in the compartment x. Lung_RE1526X, encoded by HSD17B4 or EHHADH.
- Lung_coa + Lung_CE2424 <=> Lung_accoa + Lung_C05280 in the compartment x. Lung_RE1533X, encoded by ACAA1.
- Lung_C05280 <=> Lung_C05279 in the compartment x. Lung_RE1573X, encoded by ECI2 or EHHADH.
- Lung_h2o + Lung_C05279 <=> Lung_CE2420 in the compartment x. Lung_RE1520X, encoded by EHHADH.
- Lung_nad + Lung_CE2420 <=> Lung_h + Lung_nadh + Lung_CE0693 in the compartment x. Lung_RE1527X, encoded by HSD17B4 or EHHADH.
- Lung_coa + Lung_CE0693 <=> Lung_accoa + Lung_dece4coa in the compartment x. Lung_RE1534X, encoded by ACAA1.
- Lung_coa + Lung_CE4793 <=> Lung_accoa + Lung_lnlncgcoa in the compartment x. Lung_RE2988X, encoded by ACAA1.
- Lung_coa + Lung_CE2439 <=> Lung_accoa + Lung_CE2440 in the compartment x. Lung_RE2989X, encoded by ACAA1.
- Lung_o2 + Lung_CE2440 => Lung_h2o2 + Lung_CE2441 in the compartment x. Lung_RE2994X, encoded by ACOX3 or ACOX2 or ACOX1.
- Lung_h + Lung_nadph + Lung_CE2441 <=> Lung_nadp + Lung_CE2442 in the compartment x. Lung_RE2993X, encoded by DECR2.
- Lung_CE2442 <=> Lung_CE2433 in the compartment x. Lung_RE2992X, encoded by ECI2 or EHHADH.
- Lung_nadp + Lung_icit => Lung_akg + Lung_co2 + Lung_nadph in the compartment x. Lung_ICDHyp, encoded by IDH1.
- Lung_o2 + Lung_akg + Lung_phytcoa => Lung_co2 + Lung_succ + Lung_phyt2ohcoa in the compartment x. Lung_PHYHx, encoded by PHYH.
- Lung_h2o + Lung_nadp + Lung_phyt2ohcoa => 2 Lung_h + Lung_nadph + Lung_prist + Lung_formcoa in the compartment x. Lung_FAOXC15NADPx, encoded by HACL1 and ALDH3A2.
- Lung_h + Lung_nadh + Lung_o2 + Lung_clpndcoa => Lung_nad + 2 Lung_h2o + Lung_c226coa in the compartment x. Lung_DESAT22_2p, no gene assigned.
- Lung_nad + Lung_coa + Lung_h2o + Lung_c226coa => Lung_h + Lung_nadh + Lung_accoa + Lung_tmndnccoa in the compartment x. Lung_FAOXC226205x, encoded by (HSD17B4 and ACAA1 and ACOX1) or (ACOX1 and HSD17B4 and ACAA1) or (ACAA1 and ACOX1 and EHHADH) or (ACOX1 and ACAA1 and EHHADH).
- 2 Lung_h + Lung_coa + Lung_CE4820 <=> Lung_accoa + Lung_adrncoa in the compartment x. Lung_RE3158X, encoded by ACAA1.
- Lung_nad + Lung_coa + Lung_o2 + Lung_h2o + Lung_adrncoa => Lung_h + Lung_nadh + Lung_accoa + Lung_h2o2 + Lung_arachdcoa in the compartment x. Lung_FAOXC2242046x, encoded by (HSD17B4 and ACAA1 and ACOX1) or (ACOX1 and ACAA1 and EHHADH) or (ACAA1 and ACOX1 and EHHADH) or (ACOX1 and HSD17B4 and ACAA1).
- Lung_arachdcoa + Lung_crn => Lung_coa + Lung_arachdcrn in the compartment x. Lung_r0443, encoded by CPT1A and CPT2.
- Lung_coa + Lung_3oddcoa => Lung_accoa + Lung_dcacoa in the compartment x. Lung_ACACT5p, encoded by ACAA1.
- Lung_dcacoa + Lung_o2 => Lung_h2o2 + Lung_dc2coa in the compartment x. Lung_r1445, encoded by ACOX3 or ACOX1.
- Lung_h2o + Lung_dc2coa => Lung_3hdcoa in the compartment x. Lung_r0729, encoded by HADHA and EHHADH and ECHS1.
- Lung_nad + Lung_3hdcoa => Lung_h + Lung_nadh + Lung_3odcoa in the compartment x. Lung_r0727, encoded by HADHA and EHHADH and HADH.
- Lung_h + Lung_malcoa => Lung_accoa + Lung_co2 in the compartment x. Lung_MCDp, encoded by MLYCD.
- Lung_h + Lung_HC01434 => Lung_akg + Lung_co2 in the compartment x. Lung_r0084, encoded by IDH1 or IDH2.
- Lung_nad + Lung_lac_L <=> Lung_h + Lung_nadh + Lung_pyr in the compartment x. Lung_r0173, encoded by LDHB or LDHA or LDHC.
- Lung_nad + Lung_glyc3p <=> Lung_h + Lung_nadh + Lung_dhap in the compartment x. Lung_r0202, encoded by GPD1.
- Lung_h + Lung_coa + Lung_arachd => Lung_h2o + Lung_arachdcoa in the compartment x. Lung_r0308, encoded by ACOT7 or ACOT2 or PPT1 or ACOT4 or ACOT1 or PPT2.
- Lung_o2 + Lung_arachdcoa => Lung_h2o2 + Lung_CE4795 in the compartment x. Lung_RE2985X, encoded by ACOX3 or ACOX2 or ACOX1.
- Lung_h + Lung_nadph + Lung_CE4795 <=> Lung_nadp + Lung_CE5116 in the compartment x. Lung_RE2996X, encoded by DECR2.
- Lung_CE5114 <=> Lung_CE5116 in the compartment x. Lung_RE3002X, encoded by ECI2 or EHHADH.
- Lung_nadp + Lung_icit <=> Lung_h + Lung_nadph + Lung_HC01434 in the compartment x. Lung_r0424, encoded by IDH1 or IDH2.
- 4 Lung_h + Lung_dcholcoa + Lung_ppcoa => Lung_coa + Lung_h2o + Lung_dhcholestancoa in the compartment x. Lung_r0698, encoded by (ACAA2 and HADHB) or (HADHB and ACAA1).
- Lung_coa + Lung_3otdcoa => Lung_accoa + Lung_ddcacoa in the compartment x. Lung_ACACT6p, encoded by ACAA1.
- Lung_ddcacoa + Lung_o2 => Lung_h2o2 + Lung_dd2coa in the compartment x. Lung_r1443, encoded by ACOX3 or ACOX1.
- Lung_h2o + Lung_dd2coa => Lung_3hddcoa in the compartment x. Lung_r0661, encoded by HADHA and EHHADH and ECHS1.
- Lung_nad + Lung_3hddcoa => Lung_h + Lung_nadh + Lung_3oddcoa in the compartment x. Lung_r0723, encoded by HADHA and EHHADH and HADH.
- Lung_nad + Lung_CE2421 <=> Lung_h + Lung_nadh + Lung_CE0713 in the compartment x. Lung_RE0512X, encoded by HSD17B4 or EHHADH.
- Lung_nad + Lung_CE4791 <=> Lung_h + Lung_nadh + Lung_CE4793 in the compartment x. Lung_RE2987X, encoded by HSD17B4 or EHHADH.
- Lung_nad + Lung_CE2438 <=> Lung_h + Lung_nadh + Lung_CE2439 in the compartment x. Lung_RE2991X, encoded by HSD17B4 or EHHADH.
- Lung_nad + Lung_leuktrB4 <=> Lung_h + Lung_nadh + Lung_CE4990 in the compartment x. Lung_RE3010X, encoded by DHRS4.
- Lung_h + Lung_nadh + Lung_CE4990 <=> Lung_nad + Lung_CE5944 in the compartment x. Lung_RE3430X, no gene assigned.
- Lung_h + Lung_nadph + Lung_CE5944 <=> Lung_nadp + Lung_CE4988 in the compartment x. Lung_RE3432X, encoded by DHRS4.
- 4 Lung_nad + 4 Lung_coa + Lung_pmtcoa + 4 Lung_o2 + 4 Lung_h2o => 4 Lung_h + 4 Lung_nadh + 4 Lung_accoa + Lung_occoa + 4 Lung_h2o2 in the compartment x. Lung_FAOXC16080x, encoded by (ACOX1 and HSD17B4 and ACAA1) or (ACOX1 and ACAA1 and EHHADH) or (ACAA1 and ACOX1 and EHHADH) or (HSD17B4 and ACAA1 and ACOX1).
- 2 Lung_h2o2 => Lung_o2 + 2 Lung_h2o in the compartment x. Lung_CATp, encoded by CAT.
- Lung_nad + Lung_coa + Lung_o2 + Lung_h2o + Lung_stcoa => Lung_h + Lung_nadh + Lung_accoa + Lung_pmtcoa + Lung_h2o2 in the compartment x. Lung_FAOXC180x, encoded by (ACOX1 and HSD17B4 and ACAA1) or (ACOX1 and ACAA1 and EHHADH) or (ACAA1 and ACOX1 and EHHADH) or (HSD17B4 and ACAA1 and ACOX1).
- Lung_h + Lung_nadph + Lung_dec24dicoa => Lung_nadp + Lung_dece3coa in the compartment x. Lung_FAOXC102C101x, encoded by DECR2.
- Lung_dece3coa => Lung_dc2coa in the compartment x. Lung_FAOXC101x, encoded by EHHADH or ECI2.
- Lung_nad + Lung_coa + Lung_h2o + Lung_dc2coa => Lung_h + Lung_nadh + Lung_accoa + Lung_occoa in the compartment x. Lung_FAOXC101C8x, encoded by EHHADH and HSD17B4 and ACAA1.
- Lung_h + Lung_nadph + Lung_dectricoa => Lung_nadp + Lung_3decdicoa in the compartment x. Lung_FAOXC103C102x, encoded by DECR2.
- Lung_3decdicoa => Lung_2decdicoa in the compartment x. Lung_FAOXC102x, encoded by EHHADH or ECI2.
- Lung_nad + Lung_coa + Lung_h2o + Lung_2decdicoa => Lung_h + Lung_nadh + Lung_accoa + Lung_octe5coa in the compartment x. Lung_FAOXC102C81x, encoded by EHHADH and HSD17B4 and ACAA1.
- Lung_h + Lung_nadph + Lung_hexdectecoa => Lung_nadp + Lung_3hexdtricoa in the compartment x. Lung_FAOXC164C163x, encoded by DECR2.
- Lung_3hexdtricoa => Lung_2hexdtricoa in the compartment x. Lung_FAOXC163x, encoded by EHHADH or ECI2.
- Lung_nad + Lung_coa + Lung_h2o + Lung_2hexdtricoa => Lung_h + Lung_nadh + Lung_accoa + Lung_tetdecdicoa in the compartment x. Lung_FAOXC163C142x, encoded by EHHADH and HSD17B4 and ACAA1.
- Lung_h + Lung_nadph + Lung_hexdpencoa => Lung_nadp + Lung_3hexdtetcoa in the compartment x. Lung_FAOXC165C164x, encoded by DECR2.
- Lung_3hexdtetcoa => Lung_2hexdtetcoa in the compartment x. Lung_FAOXC164x, encoded by EHHADH or ECI2.
- Lung_nad + Lung_coa + Lung_h2o + Lung_2hexdtetcoa => Lung_h + Lung_nadh + Lung_accoa + Lung_5tedtricoa in the compartment x. Lung_FAOXC164C143x, encoded by EHHADH and HSD17B4 and ACAA1.
- Lung_nad + Lung_coa + Lung_o2 + Lung_h2o + Lung_5tedtricoa => Lung_h + Lung_nadh + Lung_accoa + Lung_h2o2 + Lung_3dodtricoa in the compartment x. Lung_FAOXC143C123x, encoded by ACOX1 and EHHADH and HSD17B4 and ACAA1.
- Lung_3dodtricoa => Lung_2dodtricoa in the compartment x. Lung_FAOXC123x, encoded by EHHADH or ECI2.
- Lung_nad + Lung_coa + Lung_h2o + Lung_2dodtricoa => Lung_h + Lung_nadh + Lung_accoa + Lung_dec47dicoa in the compartment x. Lung_FAOXC123C102x, encoded by EHHADH and HSD17B4 and ACAA1.
- Lung_o2 + Lung_dec47dicoa => Lung_h2o2 + Lung_dectricoa in the compartment x. Lung_FAOXC102C103x, encoded by ACOX1.
- Lung_h + Lung_nadph + Lung_docohexcoa => Lung_nadp + Lung_3docopencoa in the compartment x. Lung_FAOXC226C225x, encoded by DECR2.
- Lung_3docopencoa => Lung_2docopencoa in the compartment x. Lung_FAOXC225x, encoded by EHHADH or ECI2.
- Lung_nad + Lung_coa + Lung_h2o + Lung_2docopencoa => Lung_h + Lung_nadh + Lung_accoa + Lung_eitetcoa in the compartment x. Lung_FAOXC225C204x, encoded by EHHADH and HSD17B4 and ACAA1.
- Lung_o2 + Lung_eitetcoa => Lung_h2o2 + Lung_eipencoa in the compartment x. Lung_FAOXC204C205x, encoded by ACOX1.
- Lung_nad + Lung_coa + Lung_h2o + Lung_eipencoa => Lung_h + Lung_nadh + Lung_accoa + Lung_3octdectecoa in the compartment x. Lung_FAOXC205C184x, encoded by EHHADH and HSD17B4 and ACAA1.
- Lung_3octdectecoa => Lung_2octdectecoa in the compartment x. Lung_FAOXC184x, encoded by EHHADH or ECI2.
- Lung_nad + Lung_coa + Lung_h2o + Lung_2octdectecoa => Lung_h + Lung_nadh + Lung_accoa + Lung_4hexdtricoa in the compartment x. Lung_FAOXC184C163x, encoded by EHHADH and HSD17B4 and ACAA1.
- Lung_o2 + Lung_4hexdtricoa => Lung_h2o2 + Lung_hexdectecoa in the compartment x. Lung_FAOXC163C164x, encoded by ACOX1.
- Lung_nad + Lung_mal_L <=> Lung_h + Lung_nadh + Lung_oaa in the compartment x. Lung_MDHx, no gene assigned.
- Lung_nad + Lung_CE4832 <=> Lung_h + Lung_nadh + Lung_CE4820 in the compartment x. Lung_RE3156X, encoded by HSD17B4 or EHHADH.
- Lung_h + Lung_nad + Lung_coa + Lung_o2 + Lung_h2o + Lung_tmuncoa => Lung_nadh + Lung_h2o2 + Lung_dmnoncoa + Lung_ppcoa in the compartment x. Lung_FAOXC11BRC9BRx, encoded by ACOX3 and EHHADH and HSD17B4 and ACAA1.
- Lung_crn + Lung_dmnoncoa <=> Lung_coa + Lung_dmnoncrn in the compartment x. Lung_CSNAT2x, encoded by CROT or CRAT.
- Lung_coa + Lung_3ohdcoa => Lung_accoa + Lung_tdcoa in the compartment x. Lung_ACACT7p, encoded by ACAA1.
- Lung_tdcoa + Lung_o2 => Lung_h2o2 + Lung_HC01412 in the compartment x. Lung_r1444, encoded by ACOX3 or ACOX1.
- Lung_h2o + Lung_HC01412 => Lung_3htdcoa in the compartment x. Lung_r0721, encoded by HADHA and EHHADH and ECHS1.
- Lung_nad + Lung_3htdcoa => Lung_h + Lung_nadh + Lung_3otdcoa in the compartment x. Lung_r0719, encoded by HADHA and EHHADH and HADH.
- Lung_nad + Lung_coa + Lung_tdcoa + Lung_o2 + Lung_h2o => Lung_h + Lung_nadh + Lung_accoa + Lung_ddcacoa + Lung_h2o2 in the compartment x. Lung_FAOXC14C12x, encoded by ACOX1 and EHHADH and HSD17B4 and ACAA1.